One subsystem of AGORA 1.03 Lactobacillus ruminis ATCC 25644, a genome-scale metabolic model of Lactobacillus ruminis ATCC 25644: 12 reactions and 13 genes.

1. S-adenosylhomocysteine nucleosidase reversible, EC 3.2.2.9
   S-Adenosyl-L-homocysteine + Water <-> Adenine + S-Ribosyl-L-homocysteine  (cytosol)
   Genes: 525362.3.peg.1436

2. S-ribosylhomocysteine cleavage enzyme, EC 4.4.1.21
   S-Ribosyl-L-homocysteine -> 4,5-dihydroxy-2,3-pentanedione + L-homocysteine  (cytosol)
   Genes: 525362.3.peg.1724

3. O-Acetyl-L-homoserine acetate-lyase
   O-Acetyl-L-homoserine + Reduced thioredoxin + thiosulfate(2-) <-> acetate + proton + L-homocysteine + Sulfite + Oxidized thioredoxin  (cytosol)
   Genes: 525362.3.peg.143

4. cysteine synthase (Thiosulfate)
   O-Acetyl-L-serine + Reduced thioredoxin + thiosulfate(2-) <-> acetate + L-cysteine + proton + Sulfite + Oxidized thioredoxin  (cytosol)
   Genes: 525362.3.peg.459

5. O-acetylhomoserine (thiol)-lyase, EC 2.5.1.49
   O-Acetyl-L-homoserine + Hydrogen sulfide -> acetate + proton + L-homocysteine  (cytosol)
   Genes: 525362.3.peg.143

6. homoserine O-succinyltransferase, EC 2.3.1.46
   L-homoserine + Succinyl-CoA -> Coenzyme A + O-Succinyl-L-homoserine  (cytosol)
   Genes: 525362.3.peg.1626 or 525362.3.peg.458

7. O-succinylhomoserine lyase (H2S), irreversible, EC 2.5.1.-, 2.5.1.48
   Hydrogen sulfide + O-Succinyl-L-homoserine -> proton + L-homocysteine + Succinate  (cytosol)
   Genes: 525362.3.peg.143

8. Serine acetyltransferase (EC 2.3.1.30)
   Acetyl-CoA + L-serine -> O-Acetyl-L-serine + Coenzyme A  (cytosol)
   Genes: 525362.3.peg.1657 or 525362.3.peg.1966 or 525362.3.peg.372

9. cysteine synthase, EC 2.5.1.47, 2.5.1.65
   O-Acetyl-L-serine + Hydrogen sulfide -> acetate + L-cysteine + proton  (cytosol)
   Genes: 525362.3.peg.459

10. 2-keto-4-methylthiobutyrate transamination, EC 2.6.1.5, 2.6.1.57
   2-keto-4-methylthiobutyrate + L-glutamate(1-) -> 2-Oxoglutarate + L-methionine  (cytosol)
   Genes: 525362.3.peg.170

11. Methionine Adenosyltransferase, EC 2.5.1.6
   ATP + Water + L-methionine -> S-Adenosyl-L-methionine + hydrogenphosphate + Diphosphate  (cytosol)
   Genes: 525362.3.peg.796

12. L-Serine Ammonia-Lyase Ec:4.3.1.17
   L-serine -> Ammonium + pyruvate  (cytosol)
   Genes: 525362.3.peg.1726 and 525362.3.peg.1727

Subsystem: Methionine and cysteine metabolism